562.0 (lanl/friendlyNets): Reactions with no subsystem (part 1 of 3)
Organism: Escherichia coli
392 reactions and 274 genes.

1. FACOAL160(ISO), EC 6.2.1.3
   fa6 + ATP + CoA -> AMP + fa6coa + PPi  (cytosol)
   Genes: MCZ6945417.1

2. isohexadecanoyl-glycerol-3-phosphate O-acyltransferase, EC 2.3.1.15
   Glycerol-3-phosphate + fa6coa -> 1-isohexadecanoyl-sn-glycerol 3-phosphate + CoA  (cytosol)
   Genes: MCZ6947684.1

3. [Acyl-carrier-protein] acetyltransferase
   Myristoyl-ACP + CoA <-> Myristoyl-CoA + ACP  (cytosol)
   Genes: MCZ6949143.1

4. myristoyl-CoA hydrolase, EC 3.1.2.2
   H2O + Myristoyl-CoA -> CoA + H+ + Myristic acid  (cytosol)
   Genes: MCZ6948508.1

5. Lysophospholipase L2 (2-acylglycerophosphoethanolamine, n-C14:0), EC 3.1.1.5
   2-Acyl-sn-glycero-3-phosphoethanolamine tetradecanoyl + H2O <-> Myristic acid + H+ + Glycerophosphoethanolamine  (cytosol)
   Genes: MCZ6947471.1

6. Lysophospholipase L1 (2-acylglycerophosphoethanolamine, n-C16:1) (periplasm), EC 3.1.1.5
   1-Acyl-sn-glycero-3-phosphoethanolamine hexadec-9-enoyl + H2O <-> Glycerophosphoethanolamine + hexadecenoate + H+  (cytosol)
   Genes: MCZ6947471.1

7. Lysophospholipase L2 (2-acylglycerophosphoethanolamine, n-C12:0), EC 3.1.1.5
   2-Acyl-sn-glycero-3-phosphoethanolamine dodecanoyl + H2O <-> H+ + Glycerophosphoethanolamine + ddca  (cytosol)
   Genes: MCZ6947471.1

8. Lysophospholipase L1 (2-acylglycerophosphoethanolamine, n-C18:1) (periplasm), EC 3.1.1.5
   L-2-Lysophosphatidylethanolamine + H2O <-> H+ + Glycerophosphoethanolamine + octadecenoate  (cytosol)
   Genes: MCZ6947471.1

9. Lysophospholipase L2 (2-acylglycerophosphoethanolamine, n-C16:0), EC 3.1.1.5
   2-Acyl-sn-glycero-3-phosphoethanolamine (n-C16:0) + H2O <-> Palmitate + H+ + Glycerophosphoethanolamine  (cytosol)
   Genes: MCZ6947471.1

10. Lysophospholipase L1 (2-acylglycerophosphotidate, n-C16:0) (periplasm), EC 3.1.1.5
   1-hexadecanoyl-sn-glycerol 3-phosphate + H2O <-> 2 H+ + Glycerol-3-phosphate + Palmitate  (cytosol)
   Genes: MCZ6947471.1

11. isopentadecanoyl-CDPdiacylglycerol:sn-glycerol-3-phosphate 3-phosphatidyltransferase, EC 2.7.8.5
   Glycerol-3-phosphate + CDP-1,2-diisopentadecanoylglycerol <-> Diisopentadecanoylphosphatidylglycerophosphate + CMP  (cytosol)
   Genes: MCZ6945525.1

12. isopentadecanoyl-Phosphatidylglycerophosphate phosphohydrolase, EC 3.1.3.27
   H2O + Diisopentadecanoylphosphatidylglycerophosphate -> Diisopentadecanoylphosphatidylglycerol + Phosphate + H+  (cytosol)
   Genes: MCZ6948471.1 or MCZ6949315.1

13. anteisopentadecanoyl-glycerol-3-phosphate O-acyltransferase, EC 2.3.1.15
   fa4coa + Glycerol-3-phosphate -> 1-anteisopentadecanoyl-sn-glycerol 3-phosphate + CoA  (cytosol)
   Genes: MCZ6947684.1

14. isoheptadecanoyl-glycerol-3-phosphate O-acyltransferase, EC 2.3.1.15
   fa11coa + Glycerol-3-phosphate -> 1-isoheptadecanoyl-sn-glycerol 3-phosphate + CoA  (cytosol)
   Genes: MCZ6947684.1

15. Lysophospholipase L2 (2-acylglycerophosphotidate, n-C12:0), EC 3.1.1.5
   2-dodecanoyl-sn-glycerol 3-phosphate + H2O <-> ddca + 2 H+ + Glycerol-3-phosphate  (cytosol)
   Genes: MCZ6947471.1

16. Lysophospholipase L1 (2-acylglycerophosphotidate, n-C12:0) (periplasm), EC 3.1.1.5
   1-dodecanoyl-sn-glycerol 3-phosphate + H2O <-> H+ + Glycerol-3-phosphate + ddca  (cytosol)
   Genes: MCZ6947471.1

17. Lysophospholipase L2 (2-acylglycerophosphotidate, n-C18:1), EC 3.1.1.5
   2-octadec-11-enoyl-sn-glycerol 3-phosphate + H2O <-> 2 H+ + Glycerol-3-phosphate + octadecenoate  (cytosol)
   Genes: MCZ6947471.1

18. Lysophospholipase L1 (2-acylglycerophosphotidate, n-C18:1) (periplasm), EC 3.1.1.5
   1-octadec-11-enoyl-sn-glycerol 3-phosphate + H2O <-> 2 H+ + Glycerol-3-phosphate + octadecenoate  (cytosol)
   Genes: MCZ6947471.1

19. anteisopentadecanoyl-CDPdiacylglycerol:sn-glycerol-3-phosphate 3-phosphatidyltransferase, EC 2.7.8.5
   Glycerol-3-phosphate + CDP-1,2-dianteisopentadecanoylglycerol <-> Dianteisopentadecanoylphosphatidylglycerophosphate + CMP  (cytosol)
   Genes: MCZ6945525.1

20. anteisopentadecanoyl-Phosphatidylglycerophosphate phosphohydrolase, EC 3.1.3.27
   H2O + Dianteisopentadecanoylphosphatidylglycerophosphate -> Dianteisopentadecanoylphosphatidylglycerol + Phosphate + H+  (cytosol)
   Genes: MCZ6948471.1 or MCZ6949315.1

21. glycerol-3-phosphate acyltransferase (C18:0), EC 2.3.1.15
   Octadecanoyl-ACP + H+ + Glycerol-3-phosphate -> 1-octadecanoyl-sn-glycerol 3-phosphate + ACP  (cytosol)
   Genes: MCZ6947684.1

22. stearyl-ACP:[acyl-carrier-protein] transferase, EC 2.3.1.3
   Octodecanoyl-ACP + CoA + H+ <-> strcoa + ACP  (cytosol)
   Genes: MCZ6949143.1

23. acyl-[acyl-carrier-protein] synthetase  (n-C16:1), EC 6.2.1.20
   ATP + ACP + hexadecenoate -> Hexadecenoyl-ACP + PPi + AMP + 2 H+  (cytosol)
   Genes: MCZ6949145.1 or MCZ6946608.1 or MCZ6946428.1 or MCZ6946428.1

24. glycerol-3-phosphate acyltransferase (C16:1), EC 2.3.1.15
   2 H+ + Glycerol-3-phosphate + Hexadecenoyl-ACP -> 1-hexadec-9-enoyl-sn-glycerol 3-phosphate + ACP  (cytosol)
   Genes: MCZ6947684.1

25. palmitate-[acyl-carrier-protein] ligase, EC 6.2.1.20
   ATP + Palmitate + ACP -> Palmitoyl-ACP + PPi + AMP + 2 H+  (cytosol)
   Genes: MCZ6946428.1 or MCZ6946428.1

26. glycerol-3-phosphate acyltransferase (C16:0), EC 2.3.1.15
   2 H+ + Glycerol-3-phosphate + Palmitoyl-ACP -> ACP + 1-hexadecanoyl-sn-glycerol 3-phosphate  (cytosol)
   Genes: MCZ6947684.1 or MCZ6949145.1 or MCZ6946608.1

27. acyl-[acyl-carrier-protein] synthetase  (n-C8:0), EC 6.2.1.20, 6.2.1.47
   octanoate + ATP + ACP -> Octanoyl-ACP + PPi + AMP + H+  (cytosol)
   Genes: MCZ6946428.1 or MCZ6946428.1

28. laurate-[acyl-carrier-protein] ligase, EC 6.2.1.20
   ATP + ddca + ACP -> PPi + AMP + H+ + Dodecanoyl-ACP  (cytosol)
   Genes: MCZ6946428.1 or MCZ6949145.1 or MCZ6946608.1 or MCZ6946428.1

29. glycerol-3-phosphate acyltransferase (C12:0), EC 2.3.1.15
   Glycerol-3-phosphate + Dodecanoyl-ACP -> ACP + 1-dodecanoyl-sn-glycerol 3-phosphate  (cytosol)
   Genes: MCZ6947684.1 or MCZ6949145.1 or MCZ6946608.1

30. acyl-[acyl-carrier-protein] synthetase  (n-C14:1), EC 6.2.1.20
   ATP + ACP + tetradecenoate -> PPi + AMP + 2 H+ + Tetradecenoyl-ACP  (cytosol)
   Genes: MCZ6949145.1 or MCZ6946608.1

31. glycerol-3-phosphate acyltransferase (C14:1), EC 2.3.1.15
   Tetradecenoyl-ACP + 2 H+ + Glycerol-3-phosphate -> ACP + 1-tetradec-7-enoyl-sn-glycerol 3-phosphate  (cytosol)
   Genes: MCZ6947684.1 or MCZ6949145.1 or MCZ6946608.1

32. biomass
   0.0250106 core oligosaccharide lipid A + 0.0311453 Stearoylcardiolipin (B. subtilis) + 0.00280616 Calomide + 0.00280616 Tetrahydrofolate + 0.00280616 Ubiquinone-8 + 0.00280616 Heme + 0.00280616 Fe2+ + 0.0250106 Peptidoglycan polymer (n subunits) + 0.00280616 Menaquinone 8 + 0.00280616 Riboflavin + 0.00280616 NAD + 0.00280616 Siroheme + 40.1102 ATP + 0.219088 L-Glutamate + 0.0908319 UTP + 0.00280616 FMN + 0.00280616 Spermidine + 0.00280616 CoA + 0.0311453 phosphatidylethanolamine dioctadecanoyl + 0.0311453 Phosphatidylglycerol dioctadecanoyl + 0.00280616 Sulfate + 0.427934 L-Alanine + DNA replication + 0.00280616 Mn2+ + 0.00280616 Zn2+ + 0.211073 L-Threonine + 0.00280616 10-Formyltetrahydrofolate + 0.00280616 Pyridoxal phosphate + 0.00280616 BIOT + 0.00280616 ACP + 0.246697 L-Arginine + 0.00280616 S-Adenosyl-L-methionine + 0.0157642 TTP + Protein biosynthesis + 0.135407 GTP + 0.375389 L-Leucine + 0.00280616 GSH + 0.00280616 Co2+ + 0.00280616 Cu2+ + 0.200831 L-Aspartate + 0.184355 L-Proline + 0.0841036 CTP + 0.00280616 2-Demethylmenaquinone 8 + 0.241799 L-Isoleucine + 0.219088 L-Glutamine + 0.00280616 NADP + 0.00280616 5-Methyltetrahydrofolate + 0.00280616 Ca2+ + 0.50987 Glycine + 0.154519 L-Phenylalanine + RNA transcription + 0.00280616 Putrescine + 0.0162769 dCTP + 0.200831 L-Asparagine + 0.127801 L-Methionine + 0.00280616 UDP-N-acetylglucosamine + 0.0157642 dATP + 0.00280616 Cl- + 0.352233 L-Valine + 0.0250106 Bactoprenyl diphosphate + 0.120677 L-Tyrosine + 0.0472019 L-Tryptophan + 0.0162769 dGTP + 0.00280616 fe3 + 0.0761465 L-Cysteine + 0.00280616 TPP + 0.0792636 L-Histidine + 35.5403 H2O + 0.00280616 FAD + 0.179456 L-Serine + 0.00280616 K+ + 0.285438 L-Lysine + 0.00280616 Mg -> Biomass + 0.00280616 apo-ACP + 40 ADP + 40 H+ + 0.4846 PPi + 39.9972 Phosphate + 0.00280616 Dimethylbenzimidazole + 0.0250106 Peptidoglycan polymer (n-1 subunits) + 0.00280616 Cobinamide  (cytosol)

33. Peptidoglycan subunit synthesis
   Peptidoglycan polymer (n-1 subunits) + Undecaprenyl-diphospho-N-acetylmuramoyl--N-acetylglucosamine-L-ala-D-glu-meso-2-6-diaminopimeloyl-D-ala-D-ala <-> Bactoprenyl diphosphate + Peptidoglycan polymer (n subunits)  (cytosol)
   Genes: MCZ6948145.1 or MCZ6946993.1

34. Lysophospholipase L1 (2-acylglycerophosphotidate, n-C14:1) (periplasm), EC 3.1.1.5
   1-tetradec-7-enoyl-sn-glycerol 3-phosphate + H2O -> 2 H+ + Glycerol-3-phosphate + tetradecenoate  (cytosol)
   Genes: MCZ6947471.1

35. Phosphatidylglycerol synthase (n-C16:0), EC 2.7.8.5
   CDP-1,2-dihexadecanoylglycerol + Glycerol-3-phosphate <-> Phosphatidylglycerophosphate dihexadecanoyl + CMP  (cytosol)
   Genes: MCZ6945525.1

36. phosphatidylglycerol phosphate phosphatase (n-C16:0), EC 3.1.3.27
   H2O + Phosphatidylglycerophosphate dihexadecanoyl -> Phosphate + H+ + Phosphatidylglycerol dihexadecanoyl  (cytosol)
   Genes: MCZ6948471.1 or MCZ6949315.1

37. apolipoprotein N-acyltransferase (phosphatidylglycerol, periplasm)
   Phosphatidylglycerol dihexadecanoyl + applipoprotein <-> 2-Acyl-sn-glycero-3-phosphoglycerol hexadecanoyl + H+ + Lipoprotein  (cytosol)
   Genes: MCZ6948686.1

38. apolipoprotein N-acyltransferase (phosphatidylethanolamine, periplasm)
   applipoprotein + phosphatidylethanolamine dihexadecanoyl <-> Lipoprotein + H+ + 2-Acyl-sn-glycero-3-phosphoethanolamine (n-C16:0)  (cytosol)
   Genes: MCZ6948686.1

39. 2-acyl-glycerophospho-ethanolamine acyltransferase (n-C16:0), EC 2.3.1.40
   ATP + Palmitate + 2-Acyl-sn-glycero-3-phosphoethanolamine (n-C16:0) -> PPi + AMP + H+ + phosphatidylethanolamine dihexadecanoyl  (cytosol)
   Genes: MCZ6946428.1 or MCZ6946428.1

40. 2-acyl-glycerophospho-glycerol acyltransferase (n-C16:0), EC 2.3.1.40
   ATP + Palmitate + 2-Acyl-sn-glycero-3-phosphoglycerol hexadecanoyl -> PPi + AMP + H+ + Phosphatidylglycerol dihexadecanoyl  (cytosol)
   Genes: MCZ6946428.1 or MCZ6946428.1

41. Lysophospholipase L2 (2-acylglycerophosphoglycerol, n-C16:0), EC 3.1.1.5
   H2O + 2-Acyl-sn-glycero-3-phosphoglycerol hexadecanoyl <-> H+ + Palmitate + Glycerophosphoglycerol  (cytosol)
   Genes: MCZ6947471.1

42. Lysophospholipase L2 (2-acylglycerophosphotidate, n-C16:0), EC 3.1.1.5
   2-hexadecanoyl-sn-glycerol 3-phosphate + H2O <-> 2 H+ + Glycerol-3-phosphate + Palmitate  (cytosol)
   Genes: MCZ6947471.1

43. Phosphatidylglycerol synthase (n-C18:1), EC 2.7.8.5
   Glycerol-3-phosphate + CDP-1,2-dioctadec-11-enoylglycerol <-> Phosphatidylglycerophosphate dioctadec-11-enoyl + CMP  (cytosol)
   Genes: MCZ6945525.1

44. phosphatidylglycerol phosphate phosphatase (n-C18:1), EC 3.1.3.27
   H2O + Phosphatidylglycerophosphate dioctadec-11-enoyl -> Phosphate + H+ + Phosphatidylglycerol dioctadec-11-enoyl  (cytosol)
   Genes: MCZ6948471.1 or MCZ6949315.1

45. Lysophospholipase L2 (2-acylglycerophosphotidate, n-C18:0), EC 3.1.1.5
   2-octadecanoyl-sn-glycerol 3-phosphate + H2O <-> 2 H+ + Glycerol-3-phosphate + ocdca  (cytosol)
   Genes: MCZ6947471.1

46. isopentadecanoyl-glycerol-3-phosphate O-acyltransferase, EC 2.3.1.15
   fa3coa + Glycerol-3-phosphate -> 1-isopentadecanoyl-sn-glycerol 3-phosphate + CoA  (cytosol)
   Genes: MCZ6947684.1

47. Lysophospholipase L1 (2-acylglycerophosphotidate, n-C18:0) (periplasm), EC 3.1.1.5
   H2O + 1-octadecanoyl-sn-glycerol 3-phosphate <-> H+ + Glycerol-3-phosphate + ocdca  (cytosol)
   Genes: MCZ6947471.1

48. isohexadecanoyl-CDPdiacylglycerol:sn-glycerol-3-phosphate 3-phosphatidyltransferase, EC 2.7.8.5
   Glycerol-3-phosphate + CDP-1,2-diisohexadecanoylglycerol <-> CMP + Diisohexadecanoylphosphatidylglycerophosphate  (cytosol)
   Genes: MCZ6945525.1

49. isohexadecanoyl-Phosphatidylglycerophosphate phosphohydrolase, EC 3.1.3.27
   Diisohexadecanoylphosphatidylglycerophosphate + H2O -> Diisohexadecanoylphosphatidylglycerol + Phosphate + H+  (cytosol)
   Genes: MCZ6948471.1 or MCZ6949315.1

50. Lysophospholipase L2 (2-acylglycerophosphotidate, n-C16:1), EC 3.1.1.5
   2-hexadec-9-enoyl-sn-glycerol 3-phosphate + H2O <-> 2 H+ + Glycerol-3-phosphate + hexadecenoate  (cytosol)
   Genes: MCZ6947471.1

51. glycerol-3-phosphate dehydrogenase (menaquinone-8), EC 1.1.99.5
   Glycerol-3-phosphate + Menaquinone 8 -> Glycerone-phosphate + Menaquinol 8  (cytosol)
   Genes: MCZ6947025.1 or (MCZ6945833.1 and MCZ6945834.1)

52. Glycerone phosphate phosphohydrolase (alkaline optimum), EC 3.1.3.1, 3.1.3.2
   H2O + Glycerone-phosphate -> Phosphate + Glycerone  (cytosol)
   Genes: MCZ6948437.1

53. Trimethylamine N-oxide reductase (menaquinol 8)
   (CH3)3NO + Menaquinol 8 + H+ <-> (CH3)3N + Menaquinone 8 + H2O  (cytosol)
   Genes: MCZ6945490.1 or MCZ6949057.1 or MCZ6949056.1

54. Trimethylamine N-oxide reductase (demethylmenaquinol 8)
   H+ + (CH3)3NO + 2-Demethylmenaquinol 8 <-> H2O + (CH3)3N + 2-Demethylmenaquinone 8  (cytosol)
   Genes: MCZ6945165.1 or MCZ6948963.1 or MCZ6948962.1 or MCZ6948964.1

55. quinone reductase, EC 1.6.5.2, 1.6.5.3
   2-Demethylmenaquinone 8 + NADH + H+ -> NAD + 2-Demethylmenaquinol 8  (cytosol)
   Genes: MCZ6949160.1

56. fumarate reductase, EC 1.3.99.1
   Fumarate + 2-Demethylmenaquinol 8 <-> Succinate + 2-Demethylmenaquinone 8  (cytosol)
   Genes: MCZ6947790.1 and MCZ6948742.1 and MCZ6948741.1 and MCZ6947791.1

57. protoporphyrinogen oxidase (anaerobic), EC 1.3.3.4
   ProtoporphyrinogenIX + 3 Fumarate <-> Protoporphyrin + 3 Succinate  (cytosol)
   Genes: MCZ6947500.1

58. fumarate reductase, EC 1.3.99.1
   Fumarate + Menaquinol 8 <-> Succinate + Menaquinone 8  (cytosol)
   Genes: MCZ6947790.1 and MCZ6948742.1 and MCZ6948741.1 and MCZ6947791.1

59. O-Succinyl-L-homoserine succinate-lyase (adding cysteine), EC 2.5.1.48
   Cystathionine + Succinate + H+ <-> L-Cysteine + O-Succinyl-L-homoserine  (cytosol)
   Genes: MCZ6947589.1

60. Gly-Cys aminopeptidase, EC 3.4.11.2
   Gly-Cys + H2O <-> Glycine + L-Cysteine  (cytosol)
   Genes: MCZ6947925.1 or MCZ6948895.1 or MCZ6947925.1 or MCZ6948895.1 or MCZ6946123.1 or MCZ6949000.1 or MCZ6948165.1 or MCZ6945992.1 or MCZ6947893.1

61. aminopeptidase, EC 3.4.13.18
   gly-asp-L + H2O <-> L-Aspartate + Glycine  (cytosol)
   Genes: MCZ6947925.1 or MCZ6948895.1 or MCZ6947925.1 or MCZ6948895.1 or MCZ6946123.1 or MCZ6949000.1 or MCZ6948165.1 or MCZ6945992.1 or MCZ6947893.1

62. Gly-Phe aminopeptidase, EC 3.4.11.2
   Gly-Phe + H2O <-> L-Phenylalanine + Glycine  (cytosol)
   Genes: MCZ6947925.1 or MCZ6948895.1 or MCZ6947925.1 or MCZ6948895.1 or MCZ6946123.1 or MCZ6949000.1 or MCZ6948165.1 or MCZ6945992.1 or MCZ6947893.1

63. aminopeptidase, EC 3.4.13.18
   L-alanylglycine + H2O <-> L-Alanine + Glycine  (cytosol)
   Genes: MCZ6947925.1 or MCZ6948895.1 or MCZ6947925.1 or MCZ6948895.1 or MCZ6946123.1 or MCZ6949000.1 or MCZ6948165.1 or MCZ6945992.1 or MCZ6947893.1

64. Gly-Try aminopeptidase, EC 3.4.11.2
   Gly-Tyr + H2O <-> L-Tyrosine + Glycine  (cytosol)
   Genes: MCZ6947925.1 or MCZ6948895.1 or MCZ6947925.1 or MCZ6948895.1 or MCZ6946123.1 or MCZ6949000.1 or MCZ6948165.1 or MCZ6945992.1 or MCZ6947893.1

65. aminopeptidase, EC 3.4.13.18
   Gly-Gln + H2O <-> Glycine + L-Glutamine  (cytosol)
   Genes: MCZ6947925.1 or MCZ6948895.1 or MCZ6947925.1 or MCZ6948895.1 or MCZ6946123.1 or MCZ6949000.1 or MCZ6948165.1 or MCZ6945992.1 or MCZ6947893.1

66. methionyl aminopeptidase
   gly-glu-L + H2O <-> L-Glutamate + Glycine  (cytosol)
   Genes: MCZ6947925.1 or MCZ6948895.1 or MCZ6947925.1 or MCZ6948895.1 or MCZ6946123.1 or MCZ6949000.1 or MCZ6948165.1 or MCZ6945992.1 or MCZ6947893.1

67. 10-Formyltetrahydrofolate:L-glutamate ligase (ADP-forming), EC 6.3.2.12, 6.3.2.17
   10-Formyltetrahydrofolate + ATP + L-Glutamate -> 10-Formyl-THF-L-glutamate + ADP + Phosphate + H+  (cytosol)
   Genes: MCZ6945904.1 and MCZ6945904.1

68. methionyl aminopeptidase
   ala-L-glu-L + H2O <-> L-Glutamate + L-Alanine  (cytosol)
   Genes: MCZ6947925.1 or MCZ6948895.1 or MCZ6947925.1 or MCZ6948895.1 or MCZ6946123.1 or MCZ6949000.1 or MCZ6948165.1 or MCZ6945992.1 or MCZ6947893.1

69. gamma-glutamyltranspeptidase family protein, EC 2.3.2.2
   L-Glutamate + H+ + L-3-Cyanoalanine -> gamma-Glutamyl-3-aminopropiononitrile + H2O + CO2  (cytosol)
   Genes: MCZ6947050.1

70. methionyl aminopeptidase
   ala-L-Thr-L + H2O <-> L-Alanine + L-Threonine  (cytosol)
   Genes: MCZ6947925.1 or MCZ6948895.1 or MCZ6947925.1 or MCZ6948895.1 or MCZ6946123.1 or MCZ6949000.1 or MCZ6948165.1 or MCZ6945992.1 or MCZ6947893.1

71. aminopeptidase, EC 3.4.13.18
   Ala-Gln + H2O <-> L-Alanine + L-Glutamine  (cytosol)
   Genes: MCZ6947925.1 or MCZ6948895.1 or MCZ6947925.1 or MCZ6948895.1 or MCZ6946123.1 or MCZ6949000.1 or MCZ6948165.1 or MCZ6945992.1 or MCZ6947893.1

72. aminopeptidase, EC 3.4.13.18
   ala-L-asp-L + H2O <-> L-Alanine + L-Aspartate  (cytosol)
   Genes: MCZ6947925.1 or MCZ6948895.1 or MCZ6947925.1 or MCZ6948895.1 or MCZ6946123.1 or MCZ6949000.1 or MCZ6948165.1 or MCZ6945992.1 or MCZ6947893.1

73. aminopeptidase, EC 3.4.13.18
   Ala-His + H2O <-> L-Alanine + L-Histidine  (cytosol)
   Genes: MCZ6947925.1 or MCZ6948895.1 or MCZ6947925.1 or MCZ6948895.1 or MCZ6946123.1 or MCZ6949000.1 or MCZ6948165.1 or MCZ6945992.1 or MCZ6947893.1

74. methionyl aminopeptidase
   met-L-ala-L + H2O + H+ <-> L-Alanine + L-Methionine  (cytosol)
   Genes: MCZ6947925.1 or MCZ6948895.1 or MCZ6947925.1 or MCZ6948895.1 or MCZ6946123.1 or MCZ6949000.1 or MCZ6948165.1 or MCZ6945992.1 or MCZ6947893.1

75. UDP-N-acetylmuramate-alanine ligase
   ATP + L-Alanine + UDP-MurNAc -> H2O + ADP + Phosphate + UDP-N-acetylmuramoyl-L-alanine  (cytosol)

76. L-methionine-S-oxide reductase, EC 1.8.4.5
   L-Methionine Sulfoxide + trdrd <-> H2O + L-Methionine + trdox  (cytosol)
   Genes: MCZ6947175.1

77. L-methionine:thioredoxin-disulfide S-oxidoreductase [L-methionine (R)-S-oxide-forming], EC 1.8.4.14
   H2O + L-Methionine + trdox <-> L-Methionine (R)-S-oxide + trdrd  (cytosol)
   Genes: MCZ6945448.1

78. O3-acetyl-L-serine:thiosulfate 2-amino-2-carboxyethyltransferase (reducing, L-cysteine-forming), EC 2.5.1.47, 2.5.1.49
   H2S2O3 + O-Acetyl-L-serine + trdrd -> Acetate + Sulfite + H+ + L-Cysteine + trdox  (cytosol)
   Genes: MCZ6946015.1

79. citrate oxaloacetate-lyase (forming acetate from the pro-S carboxymethyl group of citrate), EC 4.1.3.6
   Citrate <-> Acetate + Oxaloacetate  (cytosol)
   Genes: MCZ6948647.1 or MCZ6948646.1 or MCZ6948648.1

80. phosphoadenylyl-sulfate reductase (glutaredoxin), EC 1.8.4.8
   3-phosphoadenylylsulfate + glutaredoxin (reduced) <-> Adenosine 3-5-bisphosphate + H+ + Sulfite + glutaredoxin (oxidized)  (cytosol)
   Genes: MCZ6947245.1 or MCZ6949116.1 or MCZ6948916.1

81. Adenosine 3',5'-bisphosphate 3'-phosphohydrolase, EC 3.1.3.7
   Adenosine 3-5-bisphosphate + H2O -> Phosphate + AMP  (cytosol)
   Genes: MCZ6947850.1

82. ribonucleoside-diphosphate reductase (ADP) (glutaredoxin)
   glutaredoxin (reduced) + ADP <-> dADP + glutaredoxin (oxidized) + H2O  (cytosol)
   Genes: MCZ6949116.1 or MCZ6948916.1

83. guanylate kinase (GMP:dATP)
   H+ + dATP + GMP <-> GDP + dADP  (cytosol)
   Genes: MCZ6947281.1

84. ribonucleoside-diphosphate reductase (CDP) (glutaredoxin)
   CDP + glutaredoxin (reduced) <-> H2O + dCDP + glutaredoxin (oxidized)  (cytosol)
   Genes: MCZ6948916.1 or MCZ6949116.1

85. ribonucleoside-diphosphate reductase (UDP) (glutaredoxin)
   UDP + glutaredoxin (reduced) <-> H2O + dUDP + glutaredoxin (oxidized)  (cytosol)
   Genes: MCZ6947245.1 or MCZ6949116.1 or MCZ6948916.1

86. ribonucleoside-diphosphate reductase (GDP) (glutaredoxin)
   GDP + glutaredoxin (reduced) <-> H2O + dGDP + glutaredoxin (oxidized)  (cytosol)
   Genes: MCZ6947245.1

87. peptide-methionine:thioredoxin-disulfide S-oxidoreductase, EC 1.8.4.12
   Peptide-L-methionine + H2O + trdox <-> Peptide-L-methionine (R)-S-oxide + trdrd  (cytosol)
   Genes: MCZ6945388.1

88. AMP,sulfite:thioredoxin-disulfide oxidoreductase(adenosine-5'-phosphosulfate-forming), EC 1.8.4.10
   APS + trdrd -> AMP + H+ + Sulfite + trdox  (cytosol)
   Genes: MCZ6946352.1

89. hydrogen peroxide reductase (thioredoxin), EC 1.11.1.-
   H2O2 + trdrd -> 2 H2O + trdox  (cytosol)
   Genes: MCZ6946075.1

90. aminopeptidase, EC 3.4.13.18
   Gly-Met + H2O <-> Glycine + L-Methionine  (cytosol)
   Genes: MCZ6947925.1 or MCZ6948895.1 or MCZ6947925.1 or MCZ6948895.1 or MCZ6946123.1 or MCZ6949000.1 or MCZ6948165.1 or MCZ6945992.1 or MCZ6947893.1

91. Gly-Leu aminopeptidase, EC 3.4.11.2
   Gly-Leu + H2O <-> Glycine + L-Leucine  (cytosol)
   Genes: MCZ6947925.1 or MCZ6948895.1 or MCZ6947925.1 or MCZ6948895.1 or MCZ6946123.1 or MCZ6949000.1 or MCZ6948165.1 or MCZ6945992.1 or MCZ6947893.1

92. methionyl aminopeptidase
   gly-asn-L + H2O <-> Glycine + L-Asparagine  (cytosol)
   Genes: MCZ6947925.1 or MCZ6948895.1 or MCZ6947925.1 or MCZ6948895.1 or MCZ6946123.1 or MCZ6949000.1 or MCZ6948165.1 or MCZ6945992.1 or MCZ6947893.1

93. NADH dehydrogenase (menaquinone-8 & 0 protons), EC 1.6.5.3
   NADH + H+ + Menaquinone 8 -> NAD + Menaquinol 8  (cytosol)
   Genes: MCZ6949160.1

94. Dimethyl sulfoxide reductase (Menaquinol 8)
   DMSO + Menaquinol 8 <-> Methyl sulfide + H2O + Menaquinone 8  (cytosol)
   Genes: MCZ6945165.1 or MCZ6948963.1 or MCZ6948962.1 or MCZ6948964.1

95. Dimethyl sulfoxide reductase (Demethylmenaquinol 8)
   DMSO + 2-Demethylmenaquinol 8 <-> H2O + Methyl sulfide + 2-Demethylmenaquinone 8  (cytosol)
   Genes: MCZ6945165.1 or MCZ6948963.1 or MCZ6948962.1 or MCZ6948964.1

96. Glycolate oxidase
   Glycolate + 2-Demethylmenaquinone 8 -> Glyoxalate + 2-Demethylmenaquinol 8  (cytosol)
   Genes: MCZ6946603.1 and MCZ6946602.1 and MCZ6946601.1

97. Glycolate oxidase
   Glycolate + Ubiquinone-8 <-> Glyoxalate + Ubiquinol-8  (cytosol)
   Genes: MCZ6946603.1 and MCZ6946602.1 and MCZ6946601.1

98. RXN-13329
   NH3 + Glyoxalate -> H2O + Iminoglycine  (cytosol)

99. dihydroorotic acid (menaquinone-8), EC 1.3.3.1
   S-Dihydroorotate + Menaquinone 8 -> Orotate + Menaquinol 8  (cytosol)
   Genes: MCZ6949006.1

100. Malate dehydrogenase (menaquinone 8 as acceptor), EC 1.1.99.16
   L-Malate + Menaquinone 8 -> Oxaloacetate + Menaquinol 8  (cytosol)
   Genes: MCZ6945803.1

101. L-Lactate dehydrogenase (menaquinone), EC 1.1.2.3
   L-Lactate + Menaquinone 8 -> Pyruvate + Menaquinol 8  (cytosol)
   Genes: MCZ6947240.1

102. UTP:pyruvate 2-O-phosphotransferase, EC 2.7.1.40
   UTP + Pyruvate -> UDP + Phosphoenolpyruvate + H+  (cytosol)
   Genes: MCZ6945286.1 or MCZ6945470.1

103. pyruvate ferredoxin oxidoreductase, EC 1.2.7.1
   Reducedferredoxin + CO2 + Acetyl-CoA + H+ <-> Oxidizedferredoxin + CoA + Pyruvate  (cytosol)
   Genes: MCZ6949386.1

104. CTP:pyruvate 2-O-phosphotransferase, EC 2.7.1.40
   Pyruvate + CTP -> Phosphoenolpyruvate + H+ + CDP  (cytosol)
   Genes: MCZ6945286.1 or MCZ6945470.1

105. Ferredoxin:NADP+ oxidoreductase, EC 1.18.1.2
   NADP + H+ + Reducedferredoxin <-> NADPH + Oxidizedferredoxin  (cytosol)
   Genes: MCZ6947570.1

106. Ferredoxin:NADP+ oxidoreductase, EC 1.18.1.2
   NADPH + 2 Oxidizedferredoxin -> NADP + H+ + 2 Reducedferredoxin  (cytosol)
   Genes: MCZ6947570.1

107. Glycolate oxidase
   Glycolate + Menaquinone 8 -> Glyoxalate + Menaquinol 8  (cytosol)
   Genes: MCZ6946603.1 and MCZ6946602.1 and MCZ6946601.1

108. Phosphatidylglycerol synthase (n-C18:0), EC 2.7.8.5
   Glycerol-3-phosphate + CDP-1,2-dioctadecanoylglycerol <-> CMP + Phosphatidylglycerophosphate dioctadecanoyl  (cytosol)
   Genes: MCZ6945525.1

109. phosphatidylglycerol phosphate phosphatase (n-C18:0), EC 3.1.3.27
   Phosphatidylglycerophosphate dioctadecanoyl + H2O -> Phosphate + H+ + Phosphatidylglycerol dioctadecanoyl  (cytosol)
   Genes: MCZ6948471.1 or MCZ6949315.1

110. stearoyl-cardiolipin synthase
   2 Phosphatidylglycerol dioctadecanoyl -> Glycerol + Stearoylcardiolipin (B. subtilis)  (cytosol)

111. glycerol-3-phosphate acyltransferase (C14:0), EC 2.3.1.15
   Glycerol-3-phosphate + Myristoyl-ACP -> ACP + 1-tetradecanoyl-sn-glycerol 3-phosphate  (cytosol)
   Genes: MCZ6947684.1

112. 1-tetradecanoyl-sn-glycerol 3-phosphate O-acyltransferase (n-C14:0), EC 2.3.1.51
   1-tetradecanoyl-sn-glycerol 3-phosphate + H+ + Myristoyl-ACP -> 1,2-ditetradecanoyl-sn-glycerol 3-phosphate + ACP  (cytosol)
   Genes: MCZ6946645.1

113. CDP-diacylglycerol synthetase (n-C14:0), EC 2.7.7.41
   CTP + 1,2-ditetradecanoyl-sn-glycerol 3-phosphate -> PPi + H+ + CDP-1,2-ditetradecanoylglycerol  (cytosol)
   Genes: MCZ6949398.1 or MCZ6948172.1

114. Phosphatidylserine syntase (n-C14:0), EC 2.7.8.8
   CDP-1,2-ditetradecanoylglycerol + L-Serine -> phosphatidylserine ditetradecanoyl + CMP + 2 H+  (cytosol)
   Genes: MCZ6946199.1

115. Phosphatidylserine decarboxylase (n-C14:0), EC 4.1.1.65
   2 H+ + phosphatidylserine ditetradecanoyl -> phosphatidylethanolamine ditetradecanoyl + CO2  (cytosol)
   Genes: MCZ6947798.1

116. CDP-Diacylglycerol pyrophostatase (n-C14:0), EC 3.6.1.26
   H2O + CDP-1,2-ditetradecanoylglycerol -> CMP + H+ + 1,2-ditetradecanoyl-sn-glycerol 3-phosphate  (cytosol)
   Genes: MCZ6947564.1

117. Phosphatidylglycerol synthase (n-C14:0), EC 2.7.8.5
   Glycerol-3-phosphate + CDP-1,2-ditetradecanoylglycerol <-> CMP + Phosphatidylglycerophosphate ditetradecanoyl  (cytosol)
   Genes: MCZ6945525.1

118. phosphatidylglycerol phosphate phosphatase (n-C14:0), EC 3.1.3.27
   Phosphatidylglycerophosphate ditetradecanoyl + H2O -> Phosphatidylglycerol ditetradecanoyl + Phosphate + H+  (cytosol)
   Genes: MCZ6948471.1 or MCZ6949315.1

119. Lysophospholipase L1 (2-acylglycerophosphotidate, n-C14:0) (periplasm), EC 3.1.1.5
   H2O + 1-tetradecanoyl-sn-glycerol 3-phosphate <-> H+ + Glycerol-3-phosphate + Myristic acid  (cytosol)
   Genes: MCZ6947471.1

120. isotetradecanoyl-glycerol-3-phosphate O-acyltransferase, EC 2.3.1.15
   fa1coa + Glycerol-3-phosphate -> 1-isotetradecanoyl-sn-glycerol 3-phosphate + CoA  (cytosol)
   Genes: MCZ6947684.1

121. myristoyl-glycerol-3-phosphate O-acyltransferase, EC 2.3.1.15
   Glycerol-3-phosphate + Myristoyl-CoA -> CoA + 1-tetradecanoyl-sn-glycerol 3-phosphate  (cytosol)
   Genes: MCZ6947684.1

122. glycerol-3-phosphate acyltransferase (C18:1), EC 2.3.1.15
   2 H+ + Glycerol-3-phosphate + Octadecenoyl-ACP -> ACP + 1-octadec-11-enoyl-sn-glycerol 3-phosphate  (cytosol)
   Genes: MCZ6947684.1

123. 1-octadec-7-enoyl-sn-glycerol 3-phosphate O-acyltransferase (n-C18:1), EC 2.3.1.51
   Octadecenoyl-ACP + H+ + 1-octadec-11-enoyl-sn-glycerol 3-phosphate -> ACP + 1,2-dioctadec-11-enoyl-sn-glycerol 3-phosphate  (cytosol)
   Genes: MCZ6946645.1

124. diacylglycerol kinase (n-C18:1), EC 2.7.1.107
   1,2-Diacyl-sn-glycerol dioctadec-11-enoyl + ATP <-> ADP + 1,2-dioctadec-11-enoyl-sn-glycerol 3-phosphate  (cytosol)
   Genes: MCZ6947685.1

125. CDP-diacylglycerol synthetase (n-C18:1), EC 2.7.7.41
   CTP + 1,2-dioctadec-11-enoyl-sn-glycerol 3-phosphate -> PPi + H+ + CDP-1,2-dioctadec-11-enoylglycerol  (cytosol)
   Genes: MCZ6949398.1 or MCZ6948172.1

126. CDP-Diacylglycerol pyrophostatase (n-C18:1), EC 3.6.1.26
   CDP-1,2-dioctadec-11-enoylglycerol + H2O -> 1,2-dioctadec-11-enoyl-sn-glycerol 3-phosphate + CMP + H+  (cytosol)
   Genes: MCZ6947564.1

127. Phosphatidylserine syntase (n-C18:1), EC 2.7.8.8
   L-Serine + CDP-1,2-dioctadec-11-enoylglycerol -> phosphatidylserine dioctadec-11-enoyl + CMP + 2 H+  (cytosol)
   Genes: MCZ6946199.1

128. Phosphatidylserine decarboxylase (n-C18:1), EC 4.1.1.65
   2 H+ + phosphatidylserine dioctadec-11-enoyl -> CO2 + phosphatidylethanolamine dioctadec-11-enoyl  (cytosol)
   Genes: MCZ6947798.1